AGORA2 Acinetobacter baumannii ZWS1219: Glutathione metabolism
Organism: Acinetobacter baumannii ZWS1219
7 reactions and 11 genes.

- L-3-Cyanoalanine + L-glutamate + H+ <-> gamma-Glutamyl-beta-cyanoalanine + H2O in the cytosol. (5-Glutamyl)-peptide:amino-acid 5-glutamyltransferase (EC 2.3.2.2), encoded by B837_RS23970. MetaNetX MNXR74185.
- L-3-Cyanoalanine + L-glutamate + 2 H+ -> gamma-Glutamyl-3-aminopropiononitrile + CO2 + H2O in the cytosol. (5-Glutamyl)-peptide:amino-acid 5-glutamyltransferase (EC 2.3.2.2), encoded by B837_RS23970. MetaNetX MNXR79647.
- L-cysteinylglycine + H2O -> L-cysteine + Glycine in the cytosol. Alanyl Aminopeptidase (Cys-Gly) (EC 3.4.11.1, 3.4.11.2, 3.4.11.23, 3.4.13.-, 3.4.13.18), encoded by (B837_RS31710 or B837_RS30135) or B837_RS20780 or (B837_RS31865 or B837_RS30730) or B837_RS31440. Rhea 28786; KEGG R00899; MetaNetX MNXR95828.
- ATP + L-cysteine + L-glutamate -> ADP + gamma-L-Glutamyl-L-cysteine + H+ + phosphate in the cytosol. Gamma-Glutamylcysteine Synthetase (EC 6.3.2.2), encoded by B837_RS36535. Rhea 13288; KEGG R00894; MetaNetX MNXR100074.
- ATP + gamma-L-Glutamyl-L-cysteine + Glycine -> ADP + Reduced glutathione + H+ + phosphate in the cytosol. Glutathione Synthetase (EC 6.3.2.3), encoded by B837_RS36385. Rhea 13560; KEGG R00497; MetaNetX MNXR100450.
- 2 Reduced glutathione + Hydrogen peroxide -> Oxidized glutathione + 2 H2O in the cytosol. Glutathione Peroxidase (EC 1.11.1.9), encoded by B837_RS27420 or B837_RS20215. MetaNetX MNXR2828.
- L-cysteinylglycine + L-glutamate -> Reduced glutathione + H2O in the cytosol. Gamma-glutamyltransferase (EC 2.3.2.2), encoded by B837_RS23970. MetaNetX MNXR31648.